Model Exported from COBRA Toolbox (hongzhonglu/yeast_GEM_multi_omics_analysis): Vitamin b6 metabolism
Organism: Saccharomyces cerevisiae S288C
6 reactions and 2 genes.

1. pyridoxamine 5'-phosphate oxidase (r_0954)
   H2O + oxygen + pyridoxamine 5'-phosphate -> ammonium + hydrogen peroxide + pyridoxal 5'-phosphate  (cytoplasm)
   Genes: PDX3 [YBR035C]

2. pyridoxine 5'-phosphate oxidase (r_0955)
   oxygen + pyridoxine 5'-phosphate -> hydrogen peroxide + pyridoxal 5'-phosphate  (cytoplasm)
   Genes: PDX3 [YBR035C]
   Note: rxnDirection curated (PR #227)

3. pyridoxine oxidase (r_0956)
   oxygen + pyridoxine -> hydrogen peroxide + pyridoxal  (cytoplasm)
   Genes: PDX3 [YBR035C]

4. pyridoxal oxidase (r_0953)
   ammonium + 2 H2O + 0.5 oxygen + pyridoxal -> 2 hydrogen peroxide + pyridoxamine  (cytoplasm)
   Genes: PDX3 [YBR035C]

5. Pyridoxine:NADP+ 4-oxidoreductase (r_4330)
   NADP(+) + pyridoxine <-> H+ + NADPH + pyridoxal  (cytoplasm)
   Genes: YPR127W
   Note: added after new annotation (PR #142)

6. pyridoxamine phosphatase (r_2027)
   H2O + pyridoxamine 5'-phosphate -> phosphate + pyridoxamine  (cytoplasm)